PlantCoreMetabolism v1.3.0 (NAMlab/PlantEd): formylTHFbiosynthesisI, formylTHFbiosynthesisII, folatetransformations, methioninebiosynthesisI
Organism: an organism or community that the file does not name
6 reactions.

1. HOMOCYSMETB12-RXN:5-methyltetrahydrofolate--homocysteine S-methyltransferase (HOMOCYSMETB12_RXN_p_root), EC 2.1.1.13
   HOMO-CYS + 5-METHYL-THF -> THF + MET  (plastid)

2. HOMOCYSMETB12-RXN:5-methyltetrahydrofolate--homocysteine S-methyltransferase (HOMOCYSMETB12_RXN_c_root), EC 2.1.1.13
   HOMO-CYS + 5-METHYL-THF -> MET + THF  (cytoplasm)

3. HOMOCYSMETB12-RXN:5-methyltetrahydrofolate--homocysteine S-methyltransferase (HOMOCYSMETB12_RXN_p_stem), EC 2.1.1.13
   HOMO-CYS + 5-METHYL-THF -> THF + MET  (plastid)

4. HOMOCYSMETB12-RXN:5-methyltetrahydrofolate--homocysteine S-methyltransferase (HOMOCYSMETB12_RXN_c_stem), EC 2.1.1.13
   HOMO-CYS + 5-METHYL-THF -> MET + THF  (cytoplasm)

5. HOMOCYSMETB12-RXN:5-methyltetrahydrofolate--homocysteine S-methyltransferase (HOMOCYSMETB12_RXN_p_leaf), EC 2.1.1.13
   HOMO-CYS + 5-METHYL-THF -> THF + MET  (plastid)

6. HOMOCYSMETB12-RXN:5-methyltetrahydrofolate--homocysteine S-methyltransferase (HOMOCYSMETB12_RXN_c_leaf), EC 2.1.1.13
   HOMO-CYS + 5-METHYL-THF -> MET + THF  (cytoplasm)